Alanine, aspartate and glutamate metabolism in Homo sapiens
Subsystem of blankName (saracardoso/Metabolic_Models), a genome-scale metabolic model of Homo sapiens. It holds 37 reactions and 37 genes.

reaction | equation | compartment | EC | gene rule | PMID
MAR03822 | 1-pyrroline-5-carboxylate + 2 H2O + NAD+ → glutamate + H+ + NADH | mitochondria | 1.5.1.12 | ALDH4A1 | -
MAR03804 | AKG + 2 H+ + NADPH + NH3 ⇌ glutamate + H2O + NADP+ | mitochondria | 1.4.1.3 | GLUD1 or GLUD2 | 11254391, 3377777
MAR03827 | AKG + aspartate ⇌ glutamate + OAA | mitochondria | 2.6.1.1 | GOT2 | 3207426, 7499788, 7719646
MAR04693 | 4-aminobutyrate + AKG ⇌ glutamate + succinate semialdehyde | mitochondria | 2.6.1.19 | ABAT | -
MAR04287 | H2O + NADP+ + succinate semialdehyde → 2 H+ + NADPH + succinate | mitochondria | 1.2.1.16 | LDHA | 4066712, 7814412
MAR04285 | H2O + NAD+ + succinate semialdehyde → 2 H+ + NADH + succinate | mitochondria | 1.2.1.24, 1.2.1.16 | ALDH5A1 or KIAA0319 | 3190233, 656447, 7616245, 7814412 Closed in the default model.
MAR11565: Formation of 4-Hydroxy-Butyrate | H+ + NADH + succinate semialdehyde → NAD+ + 4-Hydroxy-Butyrate | mitochondria | 2.3.1.9 | - | 9553943, 3126356
MAR03862 | asparagine + H2O → aspartate + H+ + NH3 | mitochondria | 3.4.19.5 | ASRGL1 or ASPG | - Closed in the default model.
MAR08626 | acetyl-CoA + aspartate → CoA + H+ + N-acetyl-L-aspartate | mitochondria | - | ASPNAT | - Closed in the default model.
MAR03870 | GSSG + H+ + NADPH → 2 GSH + NADP+ | mitochondria | 1.8.1.7 | GSR | 10708558, 10781871, 1154381, 12821209, 237922, 3003504, 31912, 4380255, 6170346, 8981046, 9621574
MAR03873 | 2 ATP + CO2 + H2O + NH3 → 2 ADP + carbamoyl-phosphate + 2 H+ + Pi | mitochondria | 6.3.4.16 | CPS1 | 15897806, 175068, 2893372, 3886433, 4347313, 7248316
MAR08654 | 2 ATP + HCO3- + NH3 → 2 ADP + carbamoyl-phosphate + H+ + Pi | mitochondria | 6.3.4.16 | CPS1 | -
MAR03892 | glutamine + H2O → glutamate + H+ + NH3 | mitochondria | 3.5.1.2, 3.5.1.38 | GLS | 11015561, 11130979, 17267261, 6704422
MAR04118 | GSSG + H+ + NADPH → 2 GSH + NADP+ | cytosol | 1.8.1.7 | GSR | 10708558, 10781871, 1154381, 12821209, 237922, 3003504, 31912, 4380255, 6170346, 8981046, 9621574
MAR06969 | H2O + N-acetyl-L-asparagine → acetate + asparagine | cytosol | 3.5.1.15 | ASPA or ACY3 | 10837925, 8252036 Closed in the default model.
MAR04172 | asparagine + H2O → aspartate + H+ + NH3 | cytosol | 3.5.1.1, 3.5.1.38 | ASRGL1 or ASPG | 4311065, 4894450 Closed in the default model.
MAR03811 | aspartate + ATP + citrulline → AMP + argininosuccinate + H+ + PPi | cytosol | 6.3.4.5 | ASS1 | 12055339, 518841, 6194510, 650761, 652976, 7776957
MAR03813 | arginine + fumarate ⇌ argininosuccinate | cytosol | 4.3.2.1 | ASL or CRCP | 11092456, 12055339
MAR03829 | AKG + aspartate ⇌ glutamate + OAA | cytosol | 2.6.1.1 | GOT1 or GOT1L1 | 3207426, 7499788, 7719646
MAR03890 | ATP + glutamate + NH3 → ADP + glutamine + Pi | cytosol | 6.3.1.2 | GLUL or LGSN | 11080211, 1356223, 14583610, 16213501, 7595668, 8838581, 9053810 Closed in the default model.
MAR09802 | glutamine + H2O → glutamate + H+ + NH3 | cytosol | 3.5.1.2, 3.5.1.38 | GLS2 | 11015561, 11130979, 17267261, 6704422
MAR04690 | glutamate + H+ → 4-aminobutyrate + CO2 | cytosol | 4.1.1.15 | GAD1 or GAD2 | - Closed in the default model.
MAR06970 | (S)-2-aminobutanoate + AKG ⇌ 2-oxobutyrate + glutamate | cytosol | 2.6.1.2 | GPT | 6820415
MAR03903 | aspartate + ATP + glutamine + H2O → AMP + asparagine + glutamate + H+ + PPi | cytosol | 6.3.5.4 | ASNS | 4216348
MAR04196 | glutamine + pyruvate → 2-oxoglutaramate + alanine | cytosol | 2.6.1.15, 2.6.1.63 | KYAT1 | 12850267, 1296212, 3003500, 4762917, 4797019, 4822504, 5059882
MAR04114 | 2-oxoglutaramate + H2O → AKG + H+ + NH3 | cytosol | 3.5.1.3 | NIT2 | 3003502, 319948, 4436326, 5114531, 894284
MAR03899 | AKG + alanine → glutamate + pyruvate | cytosol | 2.6.1.2 | GPT | 15663181, 2088925, 454616 Closed in the default model.
MAR03831 | aspartate → fumarate + H+ + NH3 | cytosol | 4.3.1.1 | FH | -
MAR07641 | D-aspartate + H2O + O2 → H+ + H2O2 + NH3 + OAA | peroxisome | 1.4.3.1 | DDO | -
MAR07642 | D-alanine → alanine | cytosol | - | PLPBP | - Closed in the default model.
MAR08628 | H2O + N-acetyl-L-aspartate → acetate + aspartate | cytosol | 3.5.1.15 | ASPA or ACY3 | - Closed in the default model.
MAR03802 | AKG + 2 H+ + NADH + NH3 → glutamate + H2O + NAD+ | mitochondria | 1.4.1.3 | GLUD1 or GLUD2 | 11254391, 3377777 Closed in the default model.
MAR03865 | 3-sulfinoalanine + AKG + H+ → 3-sulfinylpyruvic acid + glutamate | mitochondria | 2.6.1.1, 2.6.1.7 | GOT2 | -
MAR04109 | AKG + alanine → glutamate + pyruvate | mitochondria | 2.6.1.2 | GPT2 | 15663181, 2088925, 454616 Closed in the default model.
MAR04197 | glutamine + pyruvate → 2-oxoglutaramate + alanine | mitochondria | 2.6.1.15, 2.6.1.63 | AADAT or KYAT3 | 12850267, 1296212, 3003500, 4762917, 4797019, 4822504, 5059882
MAR04115 | 2-oxoglutaramate + H2O → AKG + H+ + NH3 | mitochondria | 3.5.1.3 | NIT2 | 3003502, 319948, 4436326, 5114531, 894284
MAR06780 | AKG + tyrosine → 4-hydroxyphenylpyruvate + glutamate | mitochondria | 2.6.1.5, 2.6.1.57, 2.6.1.1 | GOT2 or TAT | -

Genes: GLUD1, GLUD2, ASS1, ASL, CRCP, ALDH4A1, GOT2, GOT1, GOT1L1, FH, ASRGL1, ASPG, GSR, CPS1, GLUL, LGSN, GLS, GLS2, GPT, ASNS, GPT2, NIT2, KYAT1, AADAT, KYAT3, LDHA, GAD1, GAD2, ABAT, TAT, ASPA, ACY3, DDO, PLPBP, ASPNAT, ALDH5A1, KIAA0319